One subsystem of BT_549_Zielinski_2017_core (PhysiCelldFBA/dfba_sbml_models), a genome-scale metabolic model of Homo sapiens: 4 reactions and 2 genes.
The model file names no subsystems; reactions are grouped by the subsystem or pathway that their identifiers have in BiGG, VMH, KEGG or MetaCyc, so a group may be only a fragment of its pathway.

1. palmitoyl-CoA desaturase (n-C16:0CoA -> n-C16:1CoA)
   H+ + NADH + O2 + Palmitoyl-CoA (n-C16:0CoA) → 2 H2O + Hexadecenoyl-CoA (n-C16:1CoA) + NAD+  (cytosol)
   Genes: SCD

2. fatty-acyl-CoA synthase (n-C18:0CoA), EC 2.3.1.86
   3 H+ + Malonyl-CoA + 2 NADPH + Palmitoyl-CoA (n-C16:0CoA) → CO2 + CoA + H2O + 2 NADP+ + Stearoyl-CoA (n-C18:0CoA)  (cytosol)
   Genes: FASN

3. stearoyl-CoA desaturase (n-C18:0CoA -> n-C18:1CoA)
   H+ + NADH + O2 + Stearoyl-CoA (n-C18:0CoA) → 2 H2O + NAD+ + Octadecenoyl-CoA (n-C18:1CoA)  (cytosol)
   Genes: SCD

4. b-ketoacyl synthetase (palmitate, n-C16:0), EC 2.3.1.41, 2.3.1.85
   Acetyl-CoA + 20 H+ + 7 Malonyl-CoA + 14 NADPH → 7 CO2 + 8 CoA + 6 H2O + Hexadecanoate (n-C16:0) + 14 NADP+  (cytosol)
   Genes: FASN

Subsystem: Fatty acid elongation